Path2Models BMID000000142513: Naphthalene degradation
Organism: Acinetobacter baumannii MDR-TJ
2 reactions and 3 genes.
The model assigns no subsystems; reactions are grouped by the KEGG pathway of their KEGG reaction, so a group may be only a fragment of its pathway. Arrows are two-way because the pipeline did not curate directions.

reaction | equation | compartment | EC | gene rule | PMID
MNXR16994_i: 1-hydroxymethylnaphthalene:NAD+ oxidoreductase | H(+) + NADH(2-) + 1-naphthaldehyde ⇌ (1-naphthyl)methanol + NAD(+) | intracellular | 1.1.1.1 | ABTJ_00741 or ABTJ_01445 or ABTJ_01898 | -
MNXR12173_i: (2-naphthyl)methanol:NAD+ oxidoreductase | H(+) + NADH(2-) + 2-naphthaldehyde ⇌ (2-naphthyl)methanol + NAD(+) | intracellular | 1.1.1.1, 1.1.1.90 | ABTJ_00741 or ABTJ_01445 or ABTJ_01898 | -